One subsystem of Treponema_pallidum_subsp._pallidum_str._Nichols_SEED_model (yw595/SEED), a genome-scale metabolic model of Treponema pallidum subsp. pallidum str. Nichols: 5 reactions and 3 genes.
The model file names no subsystems; reactions are grouped by the subsystem or pathway that their identifiers have in BiGG, VMH, KEGG or MetaCyc, so a group may be only a fragment of its pathway.

1. D-Glucosamine 1-phosphate 1,6-phosphomutase, EC 5.4.2.2
   D-Glucosamine1-phosphate ⇌ D-Glucosamine phosphate  (cytosol)
   Genes: GAPFILLING

2. Acetyl-CoA:D-glucosamine-1-phosphate N-acetyltransferase, EC 2.3.1.4
   Acetyl-CoA + D-Glucosamine1-phosphate → CoA + H+ + N-Acetyl-D-glucosamine1-phosphate  (cytosol)
   Genes: GAPFILLING

3. UTP:N-acetyl-alpha-D-glucosamine-1-phosphate uridylyltransferase, EC 2.7.7.23
   UTP + N-Acetyl-D-glucosamine1-phosphate ⇌ PPi + UDP-N-acetylglucosamine  (cytosol)
   Genes: GAPFILLING

4. Phosphoenolpyruvate:UDP-N-acetyl-D-glucosamine, EC 2.5.1.7
   UDP-N-acetylglucosamine + Phosphoenolpyruvate ⇌ Phosphate + H+ + UDP-N-acetylglucosamine enolpyruvate  (cytosol)
   Genes: peg.28

5. UDP-N-acetylmuramate:NADP+ oxidoreductase, EC 1.1.1.158, 1.3.1.98
   NADPH + H+ + UDP-N-acetylglucosamine enolpyruvate → NADP + UDP-MurNAc  (cytosol)
   Genes: peg.89

Genes: peg.89, peg.28, GAPFILLING

Subsystem: Amino sugar and nucleotide sugar metabolism